EMBL GEMs Prevotella dentasini JCM 15908: Transport, Outer Membrane
Organism: Prevotella dentasini JCM 15908
13 reactions and 1 gene.
The model file names no subsystems; reactions are grouped by the subsystem or pathway that their identifiers have in BiGG, VMH, KEGG or MetaCyc, so a group may be only a fragment of its pathway.

1. 4-Hydroxybenzoate transport (extracellular)
   4-Hydroxybenzoate [extracellular space] <=> 4-Hydroxybenzoate [periplasm]
   Genes: WP_025003305.1

2. Adenosine transport via diffusion (extracellular to periplasm)
   Adenosine [extracellular space] <=> Adenosine [periplasm]

3. Cromate transport via diffusion (extracellular to periplasm)
   Chromate [extracellular space] <=> Chromate [periplasm]
   Genes: WP_025003305.1

4. Deoxyadenosine transport via diffusion (extracellular to periplasm)
   Deoxyadenosine [extracellular space] <=> Deoxyadenosine [periplasm]

5. Deoxycytidine transport via diffusion (extracellular to periplasm)
   Deoxycytidine [extracellular space] <=> Deoxycytidine [periplasm]

6. Deoxyuridine transport via diffusion (extracellular to periplasm)
   Deoxyuridine [extracellular space] <=> Deoxyuridine [periplasm]

7. Fe-enterobactin transport via ton system (extracellular)
   Fe-enterobactin [extracellular space] + H+ [periplasm] => H+ [cytosol] + Fe-enterobactin [periplasm]

8. Guanine transport via diffusion (extracellular to periplasm)
   Guanine [extracellular space] <=> Guanine [periplasm]
   Genes: WP_025003305.1

9. Inosine transport via diffusion (extracellular to periplasm)
   Inosine [extracellular space] <=> Inosine [periplasm]

10. KDO(2)-lipid IV A transport via vector (periplasm to extracellular)
   KDO(2)-lipid IV(A) [periplasm] => KDO(2)-lipid IV(A) [extracellular space]

11. Salmochelin S4 Fe III transport via ton system extracellular
   H+ [periplasm] + Salmochelin-S4-Fe-III [extracellular space] => H+ [cytosol] + Salmochelin-S4-Fe-III [periplasm]

12. Toluene  outer membrane porin transport
   Toluene [extracellular space] <=> Toluene [periplasm]
   Genes: WP_025003305.1

13. Uridine transport via diffusion (extracellular to periplasm)
   Uridine [extracellular space] <=> Uridine [periplasm]